AGORA2 Salmonella enterica subsp enterica serovar Enteritidis str 2010K 2599: ROS detoxification
Organism: Salmonella enterica subsp enterica serovar Enteritidis str 2010K 2599
3 reactions and 7 genes.

- 2 H+ + 2 superoxide -> Hydrogen peroxide + O2 in the cytosol. Superoxide Dismutase (EC 1.15.1.1), encoded by YS1_RS0118820 or YS1_RS0104665 or (YS1_RS0104710 or YS1_RS0100685).
- Hydrogen peroxide + Reduced thioredoxin -> 2 H2O + Oxidized thioredoxin in the cytosol. hydrogen peroxide reductase (thioredoxin) (EC 1.11.1.7), encoded by YS1_RS0121825.
- 2 Hydrogen peroxide -> 2 H2O + O2 in the cytosol. Hydrogen-Peroxide:Hydrogen-Peroxide Oxidoreductase Ec:1.11.1.6, encoded by YS1_RS0104090 or YS1_RS0118530.

Genes: YS1_RS0118820, YS1_RS0104665, YS1_RS0104710, YS1_RS0100685, YS1_RS0121825, YS1_RS0104090, YS1_RS0118530